Fatty acid degradation in Saccharomyces cerevisiae S288C (part 2 of 2)
Subsystem of ecYeastGEM_Osm (SysBioChalmers/workshops), a genome-scale metabolic model of Saccharomyces cerevisiae S288C. It holds 190 reactions and 19 genes.

reaction | equation | compartment | EC | gene rule | PMID
delta3,delta2-enoyl-CoA isomerase (trans-tetradec-3-enoyl-CoA) (No1) | trans-tetradec-3-enoyl-CoA [peroxisome] + 4.2735e-05 prot_Q05871 [cytoplasm] -> trans-tetradec-2-enoyl-CoA [peroxisome] | several | - | ECI1 [YLR284C] | -
acetyl-CoA C-acetyltransferase (No1) | 2 acetyl-CoA + 3.0864e-07 prot_P41338 -> acetoacetyl-CoA + CoA | cytoplasm | - | ERG10 [YPL028W] | -
acetyl-CoA C-acetyltransferase (reversible) (No1) | acetoacetyl-CoA + CoA + 5.5556e-11 prot_P41338 -> 2 acetyl-CoA | cytoplasm | - | ERG10 [YPL028W] | -
acetyl-CoA C-acetyltransferase (No1) | 2 acetyl-CoA [mitochondrion] + 3.0864e-07 prot_P41338 [cytoplasm] -> acetoacetyl-CoA [mitochondrion] + CoA [mitochondrion] | several | - | ERG10 [YPL028W] | -
acetyl-CoA C-acetyltransferase (reversible) (No1) | acetoacetyl-CoA [mitochondrion] + CoA [mitochondrion] + 5.5556e-11 prot_P41338 [cytoplasm] -> 2 acetyl-CoA [mitochondrion] | several | - | ERG10 [YPL028W] | -
alcohol dehydrogenase (ethanol to acetaldehyde) (No1) | ethanol + NAD + 1.9425e-06 prot_P00331 -> acetaldehyde + H+ + NADH | cytoplasm | - | ADH2 [YMR303C] | -
alcohol dehydrogenase, (acetaldehyde to ethanol) (arm) | acetaldehyde + H+ + NADH -> pmet_r_2115 | cytoplasm | - | ADH5 [YBR145W] or ADH1 [YOL086C] | -
alcohol dehydrogenase, (acetaldehyde to ethanol) (No1) | 9.8155e-07 prot_P38113 + pmet_r_2115 -> ethanol + NAD | cytoplasm | - | ADH5 [YBR145W] | -
alcohol dehydrogenase, (acetaldehyde to ethanol) (No2) | 3.0864e-07 prot_P00330 + pmet_r_2115 -> ethanol + NAD | cytoplasm | - | ADH1 [YOL086C] | -
fatty-acid--CoA ligase (dodecanoate), ER membrane (No1) | CoA [endoplasmic reticulum membrane] + ATP [endoplasmic reticulum membrane] + laurate [endoplasmic reticulum membrane] + 0.0095785 prot_P30624 [cytoplasm] -> lauroyl-CoA [endoplasmic reticulum membrane] + AMP [endoplasmic reticulum membrane] + diphosphate [endoplasmic reticulum membrane] | several | - | FAA1 [YOR317W] | -
fatty-acid--CoA ligase (dodecanoate), ER membrane (reversible) (No1) | lauroyl-CoA [endoplasmic reticulum membrane] + AMP [endoplasmic reticulum membrane] + diphosphate [endoplasmic reticulum membrane] + 0.00079271 prot_P30624 [cytoplasm] -> CoA [endoplasmic reticulum membrane] + ATP [endoplasmic reticulum membrane] + laurate [endoplasmic reticulum membrane] | several | - | FAA1 [YOR317W] | -
fatty-acid--CoA ligase (tetradecanoate), ER membrane (arm) | CoA + ATP + myristate -> pmet_r_2195 | endoplasmic reticulum membrane | - | FAA4 [YMR246W] or FAA1 [YOR317W] | -
fatty-acid--CoA ligase (tetradecanoate), ER membrane (No1) | pmet_r_2195 [endoplasmic reticulum membrane] + 0.0095785 prot_P47912 [cytoplasm] -> myristoyl-CoA [endoplasmic reticulum membrane] + AMP [endoplasmic reticulum membrane] + diphosphate [endoplasmic reticulum membrane] | several | - | FAA4 [YMR246W] | -
fatty-acid--CoA ligase (tetradecanoate), ER membrane (reversible) (arm) | myristoyl-CoA + AMP + diphosphate -> pmet_r_2195_REV | endoplasmic reticulum membrane | - | FAA4 [YMR246W] or FAA1 [YOR317W] | -
fatty-acid--CoA ligase (tetradecanoate), ER membrane (reversible) (No1) | 0.00079271 prot_P47912 [cytoplasm] + pmet_r_2195_REV [endoplasmic reticulum membrane] -> CoA [endoplasmic reticulum membrane] + ATP [endoplasmic reticulum membrane] + myristate [endoplasmic reticulum membrane] | several | - | FAA4 [YMR246W] | -
fatty-acid--CoA ligase (tetradecanoate), ER membrane (reversible) (No2) | 0.00079271 prot_P30624 [cytoplasm] + pmet_r_2195_REV [endoplasmic reticulum membrane] -> CoA [endoplasmic reticulum membrane] + ATP [endoplasmic reticulum membrane] + myristate [endoplasmic reticulum membrane] | several | - | FAA1 [YOR317W] | -
fatty-acid--CoA ligase (tetradecanoate), ER membrane (No2) | 0.0095785 prot_P30624 [cytoplasm] + pmet_r_2195 [endoplasmic reticulum membrane] -> myristoyl-CoA [endoplasmic reticulum membrane] + AMP [endoplasmic reticulum membrane] + diphosphate [endoplasmic reticulum membrane] | several | - | FAA1 [YOR317W] | -
fatty-acid--CoA ligase (hexadecanoate), ER membrane (arm) | CoA + ATP + palmitate -> pmet_r_2196 | endoplasmic reticulum membrane | - | FAA4 [YMR246W] or FAA1 [YOR317W] | -
fatty-acid--CoA ligase (hexadecanoate), ER membrane (No1) | 0.0095785 prot_P47912 [cytoplasm] + pmet_r_2196 [endoplasmic reticulum membrane] -> palmitoyl-CoA [endoplasmic reticulum membrane] + AMP [endoplasmic reticulum membrane] + diphosphate [endoplasmic reticulum membrane] | several | - | FAA4 [YMR246W] | -
fatty-acid--CoA ligase (hexadecanoate), ER membrane (reversible) (arm) | palmitoyl-CoA + AMP + diphosphate -> pmet_r_2196_REV | endoplasmic reticulum membrane | - | FAA4 [YMR246W] or FAA1 [YOR317W] | -
fatty-acid--CoA ligase (hexadecanoate), ER membrane (reversible) (No1) | 0.00079271 prot_P47912 [cytoplasm] + pmet_r_2196_REV [endoplasmic reticulum membrane] -> CoA [endoplasmic reticulum membrane] + ATP [endoplasmic reticulum membrane] + palmitate [endoplasmic reticulum membrane] | several | - | FAA4 [YMR246W] | -
fatty-acid--CoA ligase (hexadecanoate), ER membrane (reversible) (No2) | 0.00079271 prot_P30624 [cytoplasm] + pmet_r_2196_REV [endoplasmic reticulum membrane] -> CoA [endoplasmic reticulum membrane] + ATP [endoplasmic reticulum membrane] + palmitate [endoplasmic reticulum membrane] | several | - | FAA1 [YOR317W] | -
fatty-acid--CoA ligase (hexadecanoate), ER membrane (No2) | 0.0095785 prot_P30624 [cytoplasm] + pmet_r_2196 [endoplasmic reticulum membrane] -> palmitoyl-CoA [endoplasmic reticulum membrane] + AMP [endoplasmic reticulum membrane] + diphosphate [endoplasmic reticulum membrane] | several | - | FAA1 [YOR317W] | -
fatty-acid--CoA ligase (hexadecenoate), ER membrane (arm) | CoA + ATP + palmitoleate -> pmet_r_2197 | endoplasmic reticulum membrane | - | FAA4 [YMR246W] or FAA1 [YOR317W] | -
fatty-acid--CoA ligase (hexadecenoate), ER membrane (No1) | 0.0095785 prot_P47912 [cytoplasm] + pmet_r_2197 [endoplasmic reticulum membrane] -> palmitoleoyl-CoA(4-) [endoplasmic reticulum membrane] + AMP [endoplasmic reticulum membrane] + diphosphate [endoplasmic reticulum membrane] | several | - | FAA4 [YMR246W] | -
fatty-acid--CoA ligase (hexadecenoate), ER membrane (reversible) (arm) | palmitoleoyl-CoA(4-) + AMP + diphosphate -> pmet_r_2197_REV | endoplasmic reticulum membrane | - | FAA4 [YMR246W] or FAA1 [YOR317W] | -
fatty-acid--CoA ligase (hexadecenoate), ER membrane (reversible) (No1) | 0.00079271 prot_P47912 [cytoplasm] + pmet_r_2197_REV [endoplasmic reticulum membrane] -> CoA [endoplasmic reticulum membrane] + ATP [endoplasmic reticulum membrane] + palmitoleate [endoplasmic reticulum membrane] | several | - | FAA4 [YMR246W] | -
fatty-acid--CoA ligase (hexadecenoate), ER membrane (reversible) (No2) | 0.00079271 prot_P30624 [cytoplasm] + pmet_r_2197_REV [endoplasmic reticulum membrane] -> CoA [endoplasmic reticulum membrane] + ATP [endoplasmic reticulum membrane] + palmitoleate [endoplasmic reticulum membrane] | several | - | FAA1 [YOR317W] | -
fatty-acid--CoA ligase (hexadecenoate), ER membrane (No2) | 0.0095785 prot_P30624 [cytoplasm] + pmet_r_2197 [endoplasmic reticulum membrane] -> palmitoleoyl-CoA(4-) [endoplasmic reticulum membrane] + AMP [endoplasmic reticulum membrane] + diphosphate [endoplasmic reticulum membrane] | several | - | FAA1 [YOR317W] | -
fatty-acid--CoA ligase (octadecanoate), ER membrane (arm) | CoA + ATP + stearate -> pmet_r_2198 | endoplasmic reticulum membrane | - | FAA4 [YMR246W] or FAA1 [YOR317W] | -
fatty-acid--CoA ligase (octadecanoate), ER membrane (No1) | 0.0095785 prot_P47912 [cytoplasm] + pmet_r_2198 [endoplasmic reticulum membrane] -> stearoyl-CoA [endoplasmic reticulum membrane] + AMP [endoplasmic reticulum membrane] + diphosphate [endoplasmic reticulum membrane] | several | - | FAA4 [YMR246W] | -
fatty-acid--CoA ligase (octadecanoate), ER membrane (reversible) (arm) | stearoyl-CoA + AMP + diphosphate -> pmet_r_2198_REV | endoplasmic reticulum membrane | - | FAA4 [YMR246W] or FAA1 [YOR317W] | -
fatty-acid--CoA ligase (octadecanoate), ER membrane (reversible) (No1) | 0.00079271 prot_P47912 [cytoplasm] + pmet_r_2198_REV [endoplasmic reticulum membrane] -> CoA [endoplasmic reticulum membrane] + ATP [endoplasmic reticulum membrane] + stearate [endoplasmic reticulum membrane] | several | - | FAA4 [YMR246W] | -
fatty-acid--CoA ligase (octadecanoate), ER membrane (reversible) (No2) | 0.00079271 prot_P30624 [cytoplasm] + pmet_r_2198_REV [endoplasmic reticulum membrane] -> CoA [endoplasmic reticulum membrane] + ATP [endoplasmic reticulum membrane] + stearate [endoplasmic reticulum membrane] | several | - | FAA1 [YOR317W] | -
fatty-acid--CoA ligase (octadecanoate), ER membrane (No2) | 0.0095785 prot_P30624 [cytoplasm] + pmet_r_2198 [endoplasmic reticulum membrane] -> stearoyl-CoA [endoplasmic reticulum membrane] + AMP [endoplasmic reticulum membrane] + diphosphate [endoplasmic reticulum membrane] | several | - | FAA1 [YOR317W] | -
fatty-acid--CoA ligase (octadecenoate), ER membrane (arm) | CoA + ATP + oleate -> pmet_r_2199 | endoplasmic reticulum membrane | - | FAA4 [YMR246W] or FAA1 [YOR317W] | -
fatty-acid--CoA ligase (octadecenoate), ER membrane (No1) | 0.0095785 prot_P47912 [cytoplasm] + pmet_r_2199 [endoplasmic reticulum membrane] -> oleoyl-CoA [endoplasmic reticulum membrane] + AMP [endoplasmic reticulum membrane] + diphosphate [endoplasmic reticulum membrane] | several | - | FAA4 [YMR246W] | -
fatty-acid--CoA ligase (octadecenoate), ER membrane (reversible) (arm) | oleoyl-CoA + AMP + diphosphate -> pmet_r_2199_REV | endoplasmic reticulum membrane | - | FAA4 [YMR246W] or FAA1 [YOR317W] | -
fatty-acid--CoA ligase (octadecenoate), ER membrane (reversible) (No1) | 0.00079271 prot_P47912 [cytoplasm] + pmet_r_2199_REV [endoplasmic reticulum membrane] -> CoA [endoplasmic reticulum membrane] + ATP [endoplasmic reticulum membrane] + oleate [endoplasmic reticulum membrane] | several | - | FAA4 [YMR246W] | -
fatty-acid--CoA ligase (octadecenoate), ER membrane (reversible) (No2) | 0.00079271 prot_P30624 [cytoplasm] + pmet_r_2199_REV [endoplasmic reticulum membrane] -> CoA [endoplasmic reticulum membrane] + ATP [endoplasmic reticulum membrane] + oleate [endoplasmic reticulum membrane] | several | - | FAA1 [YOR317W] | -
fatty-acid--CoA ligase (octadecenoate), ER membrane (No2) | 0.0095785 prot_P30624 [cytoplasm] + pmet_r_2199 [endoplasmic reticulum membrane] -> oleoyl-CoA [endoplasmic reticulum membrane] + AMP [endoplasmic reticulum membrane] + diphosphate [endoplasmic reticulum membrane] | several | - | FAA1 [YOR317W] | -
fatty-acid--CoA ligase (dodecanoate), lipid particle (No1) | CoA [lipid particle] + ATP [lipid particle] + laurate [lipid particle] + 0.0095785 prot_P30624 [cytoplasm] -> diphosphate [lipid particle] + AMP [lipid particle] + lauroyl-CoA [lipid particle] | several | - | FAA1 [YOR317W] | -
fatty-acid--CoA ligase (dodecanoate), lipid particle (reversible) (No1) | diphosphate [lipid particle] + AMP [lipid particle] + lauroyl-CoA [lipid particle] + 0.00079271 prot_P30624 [cytoplasm] -> CoA [lipid particle] + ATP [lipid particle] + laurate [lipid particle] | several | - | FAA1 [YOR317W] | -
fatty-acid--CoA ligase (tetradecanoate), lipid particle (arm) | CoA + ATP + myristate -> pmet_r_2201 | lipid particle | - | FAA4 [YMR246W] or FAA1 [YOR317W] | -
fatty-acid--CoA ligase (tetradecanoate), lipid particle (No1) | 0.0095785 prot_P47912 [cytoplasm] + pmet_r_2201 [lipid particle] -> diphosphate [lipid particle] + AMP [lipid particle] + myristoyl-CoA [lipid particle] | several | - | FAA4 [YMR246W] | -
fatty-acid--CoA ligase (tetradecanoate), lipid particle (reversible) (arm) | diphosphate + AMP + myristoyl-CoA -> pmet_r_2201_REV | lipid particle | - | FAA4 [YMR246W] or FAA1 [YOR317W] | -
fatty-acid--CoA ligase (tetradecanoate), lipid particle (reversible) (No1) | 0.00079271 prot_P47912 [cytoplasm] + pmet_r_2201_REV [lipid particle] -> CoA [lipid particle] + ATP [lipid particle] + myristate [lipid particle] | several | - | FAA4 [YMR246W] | -
fatty-acid--CoA ligase (tetradecanoate), lipid particle (reversible) (No2) | 0.00079271 prot_P30624 [cytoplasm] + pmet_r_2201_REV [lipid particle] -> CoA [lipid particle] + ATP [lipid particle] + myristate [lipid particle] | several | - | FAA1 [YOR317W] | -
fatty-acid--CoA ligase (tetradecanoate), lipid particle (No2) | 0.0095785 prot_P30624 [cytoplasm] + pmet_r_2201 [lipid particle] -> diphosphate [lipid particle] + AMP [lipid particle] + myristoyl-CoA [lipid particle] | several | - | FAA1 [YOR317W] | -
fatty-acid--CoA ligase (hexadecanoate), lipid particle (arm) | CoA + ATP + palmitate -> pmet_r_2202 | lipid particle | - | FAA4 [YMR246W] or FAA1 [YOR317W] | -
fatty-acid--CoA ligase (hexadecanoate), lipid particle (No1) | 0.0095785 prot_P47912 [cytoplasm] + pmet_r_2202 [lipid particle] -> diphosphate [lipid particle] + AMP [lipid particle] + palmitoyl-CoA [lipid particle] | several | - | FAA4 [YMR246W] | -
fatty-acid--CoA ligase (hexadecanoate), lipid particle (reversible) (arm) | diphosphate + AMP + palmitoyl-CoA -> pmet_r_2202_REV | lipid particle | - | FAA4 [YMR246W] or FAA1 [YOR317W] | -
fatty-acid--CoA ligase (hexadecanoate), lipid particle (reversible) (No1) | 0.00079271 prot_P47912 [cytoplasm] + pmet_r_2202_REV [lipid particle] -> CoA [lipid particle] + ATP [lipid particle] + palmitate [lipid particle] | several | - | FAA4 [YMR246W] | -
fatty-acid--CoA ligase (hexadecanoate), lipid particle (reversible) (No2) | 0.00079271 prot_P30624 [cytoplasm] + pmet_r_2202_REV [lipid particle] -> CoA [lipid particle] + ATP [lipid particle] + palmitate [lipid particle] | several | - | FAA1 [YOR317W] | -
fatty-acid--CoA ligase (hexadecanoate), lipid particle (No2) | 0.0095785 prot_P30624 [cytoplasm] + pmet_r_2202 [lipid particle] -> diphosphate [lipid particle] + AMP [lipid particle] + palmitoyl-CoA [lipid particle] | several | - | FAA1 [YOR317W] | -
fatty-acid--CoA ligase (hexadecenoate), lipid particle (arm) | CoA + ATP + palmitoleate -> pmet_r_2203 | lipid particle | - | FAA4 [YMR246W] or FAA1 [YOR317W] | -
fatty-acid--CoA ligase (hexadecenoate), lipid particle (No1) | 0.0095785 prot_P47912 [cytoplasm] + pmet_r_2203 [lipid particle] -> diphosphate [lipid particle] + AMP [lipid particle] + palmitoleoyl-CoA(4-) [lipid particle] | several | - | FAA4 [YMR246W] | -
fatty-acid--CoA ligase (hexadecenoate), lipid particle (reversible) (arm) | diphosphate + AMP + palmitoleoyl-CoA(4-) -> pmet_r_2203_REV | lipid particle | - | FAA4 [YMR246W] or FAA1 [YOR317W] | -
fatty-acid--CoA ligase (hexadecenoate), lipid particle (reversible) (No1) | 0.00079271 prot_P47912 [cytoplasm] + pmet_r_2203_REV [lipid particle] -> CoA [lipid particle] + ATP [lipid particle] + palmitoleate [lipid particle] | several | - | FAA4 [YMR246W] | -
fatty-acid--CoA ligase (hexadecenoate), lipid particle (reversible) (No2) | 0.00079271 prot_P30624 [cytoplasm] + pmet_r_2203_REV [lipid particle] -> CoA [lipid particle] + ATP [lipid particle] + palmitoleate [lipid particle] | several | - | FAA1 [YOR317W] | -
fatty-acid--CoA ligase (hexadecenoate), lipid particle (No2) | 0.0095785 prot_P30624 [cytoplasm] + pmet_r_2203 [lipid particle] -> diphosphate [lipid particle] + AMP [lipid particle] + palmitoleoyl-CoA(4-) [lipid particle] | several | - | FAA1 [YOR317W] | -
fatty-acid--CoA ligase (octadecanoate), lipid particle (arm) | CoA + ATP + stearate -> pmet_r_2204 | lipid particle | - | FAA4 [YMR246W] or FAA1 [YOR317W] | -
fatty-acid--CoA ligase (octadecanoate), lipid particle (No1) | 0.0095785 prot_P47912 [cytoplasm] + pmet_r_2204 [lipid particle] -> diphosphate [lipid particle] + AMP [lipid particle] + stearoyl-CoA [lipid particle] | several | - | FAA4 [YMR246W] | -
fatty-acid--CoA ligase (octadecanoate), lipid particle (reversible) (arm) | diphosphate + AMP + stearoyl-CoA -> pmet_r_2204_REV | lipid particle | - | FAA4 [YMR246W] or FAA1 [YOR317W] | -
fatty-acid--CoA ligase (octadecanoate), lipid particle (reversible) (No1) | 0.00079271 prot_P47912 [cytoplasm] + pmet_r_2204_REV [lipid particle] -> CoA [lipid particle] + ATP [lipid particle] + stearate [lipid particle] | several | - | FAA4 [YMR246W] | -
fatty-acid--CoA ligase (octadecanoate), lipid particle (reversible) (No2) | 0.00079271 prot_P30624 [cytoplasm] + pmet_r_2204_REV [lipid particle] -> CoA [lipid particle] + ATP [lipid particle] + stearate [lipid particle] | several | - | FAA1 [YOR317W] | -
fatty-acid--CoA ligase (octadecanoate), lipid particle (No2) | 0.0095785 prot_P30624 [cytoplasm] + pmet_r_2204 [lipid particle] -> diphosphate [lipid particle] + AMP [lipid particle] + stearoyl-CoA [lipid particle] | several | - | FAA1 [YOR317W] | -
fatty-acid--CoA ligase (octadecenoate), lipid particle (arm) | CoA + ATP + oleate -> pmet_r_2205 | lipid particle | - | FAA4 [YMR246W] or FAA1 [YOR317W] | -
fatty-acid--CoA ligase (octadecenoate), lipid particle (No1) | 0.0095785 prot_P47912 [cytoplasm] + pmet_r_2205 [lipid particle] -> diphosphate [lipid particle] + AMP [lipid particle] + oleoyl-CoA [lipid particle] | several | - | FAA4 [YMR246W] | -
fatty-acid--CoA ligase (octadecenoate), lipid particle (reversible) (arm) | diphosphate + AMP + oleoyl-CoA -> pmet_r_2205_REV | lipid particle | - | FAA4 [YMR246W] or FAA1 [YOR317W] | -
fatty-acid--CoA ligase (octadecenoate), lipid particle (reversible) (No1) | 0.00079271 prot_P47912 [cytoplasm] + pmet_r_2205_REV [lipid particle] -> CoA [lipid particle] + ATP [lipid particle] + oleate [lipid particle] | several | - | FAA4 [YMR246W] | -
fatty-acid--CoA ligase (octadecenoate), lipid particle (reversible) (No2) | 0.00079271 prot_P30624 [cytoplasm] + pmet_r_2205_REV [lipid particle] -> CoA [lipid particle] + ATP [lipid particle] + oleate [lipid particle] | several | - | FAA1 [YOR317W] | -
fatty-acid--CoA ligase (octadecenoate), lipid particle (No2) | 0.0095785 prot_P30624 [cytoplasm] + pmet_r_2205 [lipid particle] -> diphosphate [lipid particle] + AMP [lipid particle] + oleoyl-CoA [lipid particle] | several | - | FAA1 [YOR317W] | -
fatty-acid--CoA ligase (hexadecenoate), peroxisome (No1) | ATP [peroxisome] + CoA [peroxisome] + palmitoleate [peroxisome] + 0.0095785 prot_P39518 [cytoplasm] -> AMP [peroxisome] + diphosphate [peroxisome] + palmitoleoyl-CoA(4-) [peroxisome] | several | - | FAA2 [YER015W] | -
acyl-CoA oxidase (palmitoleoyl-CoA) (No1) | oxygen [peroxisome] + palmitoleoyl-CoA(4-) [peroxisome] + 3.2337e-05 prot_P13711 [cytoplasm] -> hydrogen peroxide [peroxisome] + trans-2,cis-9-hexadecadienoyl-CoA [peroxisome] | several | - | POX1 [YGL205W] | -
fatty-acid--CoA ligase (hexadecenoate), peroxisome (reversible) (No1) | AMP [peroxisome] + diphosphate [peroxisome] + palmitoleoyl-CoA(4-) [peroxisome] + 0.00079271 prot_P39518 [cytoplasm] -> ATP [peroxisome] + CoA [peroxisome] + palmitoleate [peroxisome] | several | - | FAA2 [YER015W] | -
fatty-acid--CoA ligase (octadecenoate), peroxisome (No1) | ATP [peroxisome] + CoA [peroxisome] + oleate [peroxisome] + 0.0095785 prot_P39518 [cytoplasm] -> AMP [peroxisome] + diphosphate [peroxisome] + oleoyl-CoA [peroxisome] | several | - | FAA2 [YER015W] | -
acyl-CoA oxidase (oleoyl-CoA) (No1) | oleoyl-CoA [peroxisome] + oxygen [peroxisome] + 3.2337e-05 prot_P13711 [cytoplasm] -> hydrogen peroxide [peroxisome] + trans-2,cis-9-octadecadienoyl-CoA [peroxisome] | several | - | POX1 [YGL205W] | -
fatty-acid--CoA ligase (octadecenoate), peroxisome (reversible) (No1) | AMP [peroxisome] + diphosphate [peroxisome] + oleoyl-CoA [peroxisome] + 0.00079271 prot_P39518 [cytoplasm] -> ATP [peroxisome] + CoA [peroxisome] + oleate [peroxisome] | several | - | FAA2 [YER015W] | -
fatty-acid--CoA ligase (arachidate), cell envelope (No1) | ATP [cell envelope] + CoA [cell envelope] + arachidate [cell envelope] + 0.0095785 prot_P39002 [cytoplasm] -> AMP [cell envelope] + diphosphate [cell envelope] + icosanoyl-CoA [cell envelope] | several | - | FAA3 [YIL009W] | -
fatty-acid--CoA ligase (arachidate), cell envelope (reversible) (No1) | AMP [cell envelope] + diphosphate [cell envelope] + icosanoyl-CoA [cell envelope] + 0.00079271 prot_P39002 [cytoplasm] -> ATP [cell envelope] + CoA [cell envelope] + arachidate [cell envelope] | several | - | FAA3 [YIL009W] | -
fatty-acid--CoA ligase (behenate), cell envelope (No1) | ATP [cell envelope] + CoA [cell envelope] + behenate [cell envelope] + 0.0095785 prot_P39002 [cytoplasm] -> AMP [cell envelope] + diphosphate [cell envelope] + docosanoyl-CoA [cell envelope] | several | - | FAA3 [YIL009W] | -
fatty-acid--CoA ligase (behenate), cell envelope (reversible) (No1) | AMP [cell envelope] + diphosphate [cell envelope] + docosanoyl-CoA [cell envelope] + 0.00079271 prot_P39002 [cytoplasm] -> ATP [cell envelope] + CoA [cell envelope] + behenate [cell envelope] | several | - | FAA3 [YIL009W] | -
fatty-acid--CoA ligase (lignoceric acid), cell envelope (No1) | ATP [cell envelope] + CoA [cell envelope] + lignoceric acid [cell envelope] + 0.0095785 prot_P39002 [cytoplasm] -> AMP [cell envelope] + diphosphate [cell envelope] + tetracosanoyl-CoA [cell envelope] | several | - | FAA3 [YIL009W] | -
fatty-acid--CoA ligase (lignoceric acid), cell envelope (reversible) (No1) | AMP [cell envelope] + diphosphate [cell envelope] + tetracosanoyl-CoA [cell envelope] + 0.00079271 prot_P39002 [cytoplasm] -> ATP [cell envelope] + CoA [cell envelope] + lignoceric acid [cell envelope] | several | - | FAA3 [YIL009W] | -
fatty-acid--CoA ligase (cerotic acid), cell envelope (No1) | ATP [cell envelope] + CoA [cell envelope] + cerotic acid [cell envelope] + 0.0095785 prot_P39002 [cytoplasm] -> AMP [cell envelope] + diphosphate [cell envelope] + hexacosanoyl-CoA [cell envelope] | several | - | FAA3 [YIL009W] | -
fatty-acid--CoA ligase (cerotic acid), cell envelope (reversible) (No1) | AMP [cell envelope] + diphosphate [cell envelope] + hexacosanoyl-CoA [cell envelope] + 0.00079271 prot_P39002 [cytoplasm] -> ATP [cell envelope] + CoA [cell envelope] + cerotic acid [cell envelope] | several | - | FAA3 [YIL009W] | -